PHAs Metabolism in Lactobacillus paracasei ATCC 334
Subsystem of EMBL GEMs Lactobacillus paracasei ATCC 334, a genome-scale metabolic model of Lactobacillus paracasei ATCC 334. It holds 4 reactions.
The model file names no subsystems; reactions are grouped by the subsystem or pathway that their identifiers have in BiGG, VMH, KEGG or MetaCyc, so a group may be only a fragment of its pathway.

- (R)-3-Hydroxydodecanoyl-[acyl-carrier protein] + CoA ⇌ Acyl carrier protein + (R)-3-Hydroxydodecanoyl-CoA in the cytosol. 3 Hydroxyacyl ACPCoA Transacylase, no gene assigned.
- (R)-3-Hydroxyhexanoyl-[acyl-carrier protein] + CoA ⇌ Acyl carrier protein + (R)-Hydroxyhexanoyl-CoA in the cytosol. 3 Hydroxyacyl ACPCoA Transacylase, no gene assigned.
- 3-Oxohexanoyl-CoA + H+ + NADPH ⇌ NADP+ + (R)-Hydroxyhexanoyl-CoA in the cytosol. 3R  3 Hydroxyacyl CoANADP oxidoreductase (EC 1.1.1.36), no gene assigned.
- 3-Oxododecanoyl-CoA + H+ + NADPH ⇌ NADP+ + (R)-3-Hydroxydodecanoyl-CoA in the cytosol. R  Hydroxyacyl CoANADP oxidoreductase, no gene assigned.